Pathway: Aminobenzoate degradation - Escherichia coli K-12 C3026
KEGG pathway ecoc00627
Organism: Escherichia coli K-12 C3026 (Prokaryotes > Bacteria > Enterobacteria > Escherichia)
Derived from the reference map by orthology, which does not show that the pathway is active here.
Class: Metabolism > Xenobiotics biodegradation and metabolism

## Reactions
Benzoyl phosphate => Benzoate. Benzoyl phosphate + H2O <=> Benzoate + Orthophosphate (R01421, EC 3.6.1.7). Catalysed by acylphosphatase: C3026_05915.
Phenol => 4-Hydroxybenzoate. 4-Hydroxybenzoate <=> Phenol + CO2 (R01238, EC 4.1.1.61). Catalysed by flavin prenyltransferase: C3026_12885.
Crotonoyl-CoA => (S)-3-Hydroxybutanoyl-CoA. (S)-3-Hydroxybutanoyl-CoA <=> Crotonoyl-CoA + H2O (R03026, EC 4.2.1.17). Catalysed by enoyl-CoA hydratase: C3026_08130.
3-Hydroxy-5-oxohexanoate => 3-Hydroxy-5-oxohexanoyl-CoA. 3-Hydroxy-5-oxohexanoate + Acetyl-CoA <=> 3-Hydroxy-5-oxohexanoyl-CoA + Acetate (R07832, EC 2.8.3.8). Catalysed by acetate CoA/acetoacetate CoA-transferase alpha subunit: C3026_12415; acetate CoA/acetoacetate CoA-transferase beta subunit: C3026_12420; acetate CoA-transferase: C3026_09700.
